BiGGr 1038927_40: Glycine and Serine Metabolism
Organism: Escherichia coli O104:H4 (genome 1038927.40)
18 reactions and 20 genes.
The model file names no subsystems; reactions are grouped by the subsystem or pathway that their identifiers have in BiGG, VMH, KEGG or MetaCyc, so a group may be only a fragment of its pathway.

1. L-threonine dehydrogenase (THRD), EC 1.1.1.103
   NAD(1-) + L-threonine zwitterion => L-2-amino-3-oxobutanoic acid + hydron + NADH(2-)  (cytosol)
   Genes: IBJIGOLK_02928 or IBJIGOLK_02897
   Rhea 13161

2. glycine C-acetyltransferase (GLYAT), EC 2.3.1.29, 2.3.1.37
   acetyl-CoA(4-) + glycine <=> L-2-amino-3-oxobutanoic acid + coenzyme A(4-)  (cytosol)
   Genes: IBJIGOLK_02929
   Rhea 20736

3. (S)-alpha-hydroxyglutarate dehydrogenase (AHGDx), EC 1.1.1.272, 1.1.1.399, 1.1.1.
   (S)-2-hydroxyglutarate(2-) + NAD(1-) <=> 2-oxoglutarate(2-) + hydron + NADH(2-)  (cytosol)
   Genes: IBJIGOLK_02099
   Rhea 57172

4. (R)-alpha-hydroxyglutarate dehydrogenase (ARHGDx)
   NAD(1-) + (R)-2-hydroxyglutarate(2-) <=> 2-oxoglutarate(2-) + hydron + NADH(2-)  (cytosol)
   Genes: IBJIGOLK_02099
   Rhea 49612

5. L-serine dehydrogenase (LSERDHr), EC 1.1.1.276
   NADP(3-) + L-serine <=> L-3-oxoalanine zwitterion + hydron + NADPH(4-)  (cytosol)
   Genes: IBJIGOLK_00527
   Rhea 21596

6. D-serine dehydrogenase (DSERDHr)
   NADP(3-) + D-serine <=> L-3-oxoalanine zwitterion + hydron + NADPH(4-)  (cytosol)
   Genes: IBJIGOLK_00527
   Rhea 30107

7. glycerate kinase (GLYCK2), EC 2.7.1.165, 2.7.1.31
   ATP(4-) + D-glycerate => 2-phosphonato-D-glycerate(3-) + ADP(3-) + hydron  (cytosol)
   Genes: IBJIGOLK_02407
   Rhea 27377

8. phospho-L-serine phosphatase (periplasmic) (PSP_Lpp), EC 3.1.3.3
   H2O + O-phosphonato-L-serine(2-) => phosphate + L-serine  (periplasm)
   Genes: IBJIGOLK_03446 or IBJIGOLK_04249
   Rhea 21208

9. sarcosine oxidase (SARCOX), EC 1.5.3.1
   H2O + dioxygen + sarcosine => formaldehyde + glycine + hydrogen peroxide  (cytosol)
   Genes: IBJIGOLK_05126
   Rhea 13313

10. glycine hydroxymethyltransferase, reversible (GHMT2r), EC 2.1.2.1
   L-serine + (6S)-5,6,7,8-tetrahydrofolate(2-) <=> glycine + H2O + (6R)-5,10-methylenetetrahydrofolate(2-)  (cytosol)
   Genes: IBJIGOLK_01737
   Rhea 15481

11. 4-hydroxy-L-threonine aldolase (4HTHRA)
   4-hydroxy-L-threonine <=> (Z)-1,2-ethenediol + glycine  (cytosol)
   Genes: IBJIGOLK_04778

12. N-methyltryptophan oxidase (MTRPOX), EC 1.5.3.2
   3-(1H-indol-3-yl)-2-(methylamino)propanoic acid + H2O + dioxygen => formaldehyde + hydrogen peroxide + L-tryptophan zwitterion  (cytosol)
   Genes: IBJIGOLK_05126

13. phosphoglycerate dehydrogenase (PGCD), EC 1.1.1.95
   3-phosphonato-D-glycerate(3-) + NAD(1-) => 3-phosphonatooxypyruvate(3-) + hydron + NADH(2-)  (cytosol)
   Genes: IBJIGOLK_02099
   Rhea 12641

14. phosphoserine transaminase (PSERT), EC 2.6.1.52
   3-phosphonatooxypyruvate(3-) + L-glutamate(1-) => 2-oxoglutarate(2-) + O-phosphonato-L-serine(2-)  (cytosol)
   Genes: IBJIGOLK_04815
   Rhea 14329

15. phosphoserine phosphatase (L-serine) (PSP_L), EC 3.1.3.3
   H2O + O-phosphonato-L-serine(2-) => phosphate + L-serine  (cytosol)
   Genes: IBJIGOLK_03843
   Rhea 21208

16. L-serine deaminase (SERD_L), EC 4.3.1.15, 4.3.1.17, 4.3.1.19
   L-serine => ammonium + pyruvate  (cytosol)
   Genes: IBJIGOLK_02397 or IBJIGOLK_00894 or IBJIGOLK_01971 or IBJIGOLK_03076 or IBJIGOLK_02402
   Rhea 19169

17. D-serine deaminase (SERD_D), EC 4.3.1.18
   D-serine => ammonium + pyruvate  (cytosol)
   Genes: IBJIGOLK_01557
   Rhea 13977

18. S-2-hydroxyglutarate oxidase (SHGO)
   (S)-2-hydroxyglutarate(2-) + dioxygen => 2-oxoglutarate(2-) + hydrogen peroxide  (cytosol)
   Genes: IBJIGOLK_01822
   Rhea 27662

Genes: IBJIGOLK_02397, IBJIGOLK_00894, IBJIGOLK_01971, IBJIGOLK_03076, IBJIGOLK_02402, IBJIGOLK_02928, IBJIGOLK_02897, IBJIGOLK_01737, IBJIGOLK_02929, IBJIGOLK_02407, IBJIGOLK_04815, IBJIGOLK_03843, IBJIGOLK_02099, IBJIGOLK_03446, IBJIGOLK_04249, IBJIGOLK_05126, IBJIGOLK_01557, IBJIGOLK_00527, IBJIGOLK_01822, IBJIGOLK_04778